Galactose metabolism in Corynebacterium pseudotuberculosis (strain FRC41)
Subsystem of Path2Models BMID000000140780, a genome-scale metabolic model of Corynebacterium pseudotuberculosis (strain FRC41). It holds 16 reactions and 17 genes.
The model assigns no subsystems; reactions are grouped by the KEGG pathway of their KEGG reaction, so a group may be only a fragment of its pathway. Arrows are two-way because the pipeline did not curate directions.

1. alpha-D-Glucose 1-phosphate 1,6-phosphomutase, EC 5.4.2.10, 5.4.2.2, 5.4.2.5, 5.4.2.6, 5.4.2.8
   alpha-D-glucose 6-phosphate(2-) ⇌ alpha-D-glucose 1-phosphate(2-)  (intracellular)
   Genes: cpfrc_01690 or MetaCyc_GH5Y_1738_MONOMER

2. UTP:alpha-D-glucose-1-phosphate uridylyltransferase, EC 2.7.7.9
   H(+) + diphosphate(3-) + UDP-D-glucose(2-) ⇌ H(+) + UTP (3-) + alpha-D-glucose 1-phosphate(2-)  (intracellular)
   Genes: cpfrc_00667 or MetaCyc_GH5Y_689_MONOMER

3. UDP-glucose:alpha-D-galactose-1-phosphate uridylyltransferase, EC 2.7.7.12
   alpha-D-galactose 1-phosphate(2-) + UDP-D-glucose(2-) ⇌ alpha-D-glucose 1-phosphate(2-) + UDP-alpha-D-galactose  (intracellular)
   Genes: cpfrc_00809

4. UDP-glucose 4-epimerase, EC 5.1.3.2
   UDP-D-glucose(2-) ⇌ UDP-alpha-D-galactose  (intracellular)
   Genes: cpfrc_01220 or MetaCyc_GH5Y_1258_MONOMER

5. UTP:alpha-D-galactose-1-phosphate uridylyltransferase, EC 2.7.7.10
   H(+) + diphosphate(3-) + UDP-alpha-D-galactose ⇌ H(+) + UTP (3-) + alpha-D-galactose 1-phosphate(2-)  (intracellular)
   Genes: cpfrc_00809 or MetaCyc_GH5Y_833_MONOMER

6. ATP:D-galactose 1-phosphotransferase, EC 2.7.1.6
   H(+) + alpha-D-galactose 1-phosphate(2-) + ADP ⇌ ATP + D-galactopyranose  (intracellular)
   Genes: cpfrc_00810 or cpfrc_01493

7. UTP:D-Tagatose 6-phosphate 1-phosphotransferase, EC 2.7.1.11
   2 H(+) + D-tagatose 1,6-bisphosphate + UDP ⇌ UTP (3-) + D-tagatofuranose 6-phosphate(2-)  (intracellular)
   Genes: cpfrc_00879

8. ATP:D-tagatose-6-phosphate 1-phosphotransferase, EC 2.7.1.11, 2.7.1.144, 2.7.1.145, 2.7.1.56
   H(+) + D-tagatose 1,6-bisphosphate + ADP ⇌ ATP + D-tagatofuranose 6-phosphate(2-)  (intracellular)
   Genes: cpfrc_00879

9. CTP:D-Tagatose 6-phosphate 1-phosphotransferase, EC 2.7.1.11
   2 H(+) + D-tagatose 1,6-bisphosphate + CDP ⇌ CTP(3-) + D-tagatofuranose 6-phosphate(2-)  (intracellular)
   Genes: cpfrc_00879

10. ITP:D-Tagatose 6-phosphate 1-phosphotransferase, EC 2.7.1.11
   2 H(+) + D-tagatose 1,6-bisphosphate + IDP ⇌ ITP(3-) + D-tagatofuranose 6-phosphate(2-)  (intracellular)
   Genes: cpfrc_00879

11. UDP-D-galactopyranose furanomutase, EC 5.4.99.9
   UDP-alpha-D-galactose ⇌ UDP-alpha-D-galactofuranose  (intracellular)
   Genes: MetaCyc_GH5Y_2028_MONOMER

12. ATP:alpha-D-glucose 6-phosphotransferase, EC 2.7.1.1, 2.7.1.2
   H(+) + alpha-D-glucose 6-phosphate(2-) + ADP ⇌ ATP + alpha-D-glucose  (intracellular)
   Genes: cpfrc_01419 or cpfrc_02063 or cpfrc_01210

13. alpha-D-Glucose 6-phosphate phosphohydrolase, EC 3.1.3.9
   H2O + alpha-D-glucose 6-phosphate(2-) ⇌ phosphate + alpha-D-glucose  (intracellular)
   Genes: cpfrc_01210 or cpfrc_01419 or cpfrc_02063

14. Stachyose fructohydrolase, EC 3.2.1.26
   stachyose + H2O ⇌ beta-D-fructofuranose + manninotriose  (intracellular)
   Genes: cpfrc_00786

15. Raffinose fructohydrolase, EC 3.2.1.26
   H2O + raffinose ⇌ melibiose + beta-D-fructofuranose  (intracellular)
   Genes: cpfrc_00786

16. N-acetyl-D-galactosamine 6-phosphate amidohydrolase, EC 3.5.1.25
   H2O + N-acetyl-D-galactosamine 6-phosphate ⇌ acetate + D-galactosamine 6-phosphate  (intracellular)
   Genes: MetaCyc_GH5Y_2122_MONOMER